M_xanthus_model_V3 (BondonMickael/M_xanthus-E_coli-Predation): Alanine, aspartate and glutamate metabolism
Organism: an organism or community that the file does not name
17 reactions and 88 genes.
The model file names no subsystems; reactions are grouped by the subsystem or pathway that their identifiers have in BiGG, VMH, KEGG or MetaCyc, so a group may be only a fragment of its pathway.

1. Succinate-semialdehyde:NAD+ oxidoreductase (rxn00508_c), EC 1.2.1.24, 1.2.1.16
   H2O + NAD + 4-Oxobutanoate ⇌ 2 H+ + NADH + Succinate  (cytosol)
   Genes: MXAN_0607

2. Carbon-dioxide:ammonia ligase (ADP-forming,carbamate-phosphorylating) [c] (rxn00113_c), EC 6.3.4.16
   2 ATP + CO2 + H2O + NH3 → 2 ADP + Carbamoylphosphate + 3 H+ + Phosphate  (cytosol)
   Genes: MXAN_1096

3. L-Alanine:NAD+ oxidoreductase (deaminating) (rxn00278_c), EC 1.4.1.1
   L-Alanine + H2O + NAD ⇌ H+ + NADH + NH3 + Pyruvate  (cytosol)
   Genes: MXAN_4146

4. (S)-1-pyrroline-5-carboxylate:NADP+ oxidoreductase [c] (rxn00504_c), EC 1.5.1.12
   1-Pyrroline-5-carboxylate + 2 H2O + NADP ⇌ L-Glutamate + H+ + NADPH  (cytosol)
   Genes: MXAN_5891

5. L-aspartate:L-glutamine amido-ligase (AMP-forming) (rxn00416_c), EC 6.3.5.4
   L-Aspartate + ATP + L-Glutamine + H2O ⇌ AMP + L-Asparagine + L-Glutamate + H+ + PPi  (cytosol)
   Genes: MXAN_0301

6. L-Asparagine amidohydrolase (rxn00342_c), EC 3.5.1.1, 3.5.1.38
   L-Asparagine + H2O ⇌ L-Aspartate + NH3  (cytosol)
   Genes: MXAN_5198

7. L-Aspartic acid:oxygen oxidoreductase (deaminating) (rxn00262_c), EC 1.4.3.16, 1.4.3.2
   L-Aspartate + H2O + O2 ⇌ H2O2 + NH3 + Oxaloacetate  (cytosol)
   Genes: MXAN_4629

8. L-Aspartate:2-oxoglutarate aminotransferase (rxn00260_c), EC 2.6.1.1
   2-Oxoglutarate + L-Aspartate ⇌ L-Glutamate + Oxaloacetate  (cytosol)
   Genes: (MXAN_3386 and MXAN_1407 and MXAN_1123 and MXAN_1746 and MXAN_0556 and MXAN_1600 and MXAN_0531 and MXAN_3751) or MXAN_0212

9. L-glutamine:D-fructose-6-phosphate isomerase (deaminating) [c] (rxn00555_c), EC 2.6.1.16
   D-fructose-6-phosphate + L-Glutamine ⇌ D-Glucosamine phosphate + L-Glutamate  (cytosol)
   Genes: MXAN_1386 and MXAN_0501

10. L-Glutamate:NAD+ oxidoreductase (deaminating) (rxn00182_c), EC 1.4.1.2, 1.4.1.3, 1.4.1.4
   L-Glutamate + H2O + NAD ⇌ 2-Oxoglutarate + H+ + NADH + NH3  (cytosol)
   Genes: MXAN_5873 and MXAN_4327

11. L-Glutamate:NADP+ oxidoreductase (deaminating) (rxn00184_c), EC 1.4.1.3, 1.4.1.4
   L-Glutamate + H2O + NADP ⇌ 2-Oxoglutarate + H+ + NADPH + NH3  (cytosol)
   Genes: (MXAN_5873 and MXAN_4327) or (MXAN_5336 and MXAN_3918) or (MXAN_1287 and MXAN_3408 and MXAN_6895 and MXAN_3138 and MXAN_1306 and MXAN_0045 and MXAN_2716 and MXAN_4924 and MXAN_6872 and MXAN_5494 and MXAN_0549 and MXAN_5384 and MXAN_1840 and MXAN_4549 and MXAN_3242 and MXAN_4056 and MXAN_5334 and MXAN_3291 and MXAN_7086 and MXAN_6683 and MXAN_5701 and MXAN_0334 and MXAN_4120 and MXAN_1732 and MXAN_1034 and MXAN_5819 and MXAN_3353 and MXAN_6362 and MXAN_0477 and MXAN_2108 and MXAN_5036 and MXAN_3917 and MXAN_0417 and MXAN_6668 and MXAN_1380 and MXAN_0814 and MXAN_0170 and MXAN_7029 and MXAN_2741 and MXAN_0619 and MXAN_5278 and MXAN_6548 and MXAN_3664 and MXAN_4154 and MXAN_0193 and MXAN_2531 and MXAN_2623 and MXAN_4255 and MXAN_1704 and MXAN_5576 and MXAN_5133 and MXAN_6788 and MXAN_1877 and MXAN_3832 and MXAN_0884 and MXAN_2761 and MXAN_3968)

12. L-Glutamate:NADP+ oxidoreductase (transaminating) (rxn00085_c), EC 1.4.1.13
   2 L-Glutamate + NADP ⇌ 2-Oxoglutarate + L-Glutamine + H+ + NADPH  (cytosol)
   Genes: MXAN_1287 and MXAN_3408 and MXAN_6895 and MXAN_3138 and MXAN_1306 and MXAN_0045 and MXAN_2716 and MXAN_4924 and MXAN_6872 and MXAN_5494 and MXAN_0549 and MXAN_5384 and MXAN_1840 and MXAN_4549 and MXAN_3242 and MXAN_4056 and MXAN_5334 and MXAN_3291 and MXAN_7086 and MXAN_6683 and MXAN_3918 and MXAN_5701 and MXAN_0334 and MXAN_4120 and MXAN_1732 and MXAN_1034 and MXAN_5819 and MXAN_3353 and MXAN_6362 and MXAN_0477 and MXAN_2108 and MXAN_5036 and MXAN_3917 and MXAN_0417 and MXAN_6668 and MXAN_1380 and MXAN_0814 and MXAN_0170 and MXAN_7029 and MXAN_5336 and MXAN_2741 and MXAN_0619 and MXAN_5278 and MXAN_6548 and MXAN_3664 and MXAN_4154 and MXAN_0193 and MXAN_2531 and MXAN_2623 and MXAN_4255 and MXAN_1704 and MXAN_5576 and MXAN_5133 and MXAN_6788 and MXAN_1877 and MXAN_3832 and MXAN_0884 and MXAN_2761 and MXAN_3968

13. L-Glutamine amidohydrolase (rxn00189_c), EC 6.3.5.4, 3.5.1.2, 3.5.1.38, 6.3.5.5
   L-Glutamine + H2O → L-Glutamate + NH3  (cytosol)
   Genes: MXAN_3512 and MXAN_3388 and MXAN_6851

14. L-Glutamate:ammonia ligase (ADP-forming) (rxn00187_c), EC 6.3.1.2
   ATP + L-Glutamate + NH3 → ADP + L-Glutamine + H+ + Phosphate  (cytosol)
   Genes: MXAN_0912 or MXAN_5630

15. L-Citrulline:L-aspartate ligase (AMP-forming) (rxn01434_c), EC 6.3.4.5
   L-Aspartate + ATP + Citrulline ⇌ AMP + L-Argininosuccinate + H+ + PPi  (cytosol)
   Genes: MXAN_5108

16. 2-(Nomega-L-arginino)succinate arginine-lyase (fumarate-forming) [c] (rxn00802_c), EC 4.3.2.1
   L-Argininosuccinate ⇌ L-Arginine + Fumarate  (cytosol)
   Genes: MXAN_5107

17. L-Aspartate ammonia-lyase (rxn00347_c), EC 4.3.1.1, 3.5.1.38
   L-Aspartate ⇌ Fumarate + NH3  (cytosol)
   Genes: MXAN_0939 and MXAN_3401

Genes: MXAN_4629, MXAN_0301, MXAN_5107, MXAN_1386, MXAN_0501, MXAN_5873, MXAN_4327, MXAN_0607, MXAN_0912, MXAN_5630, MXAN_1096, MXAN_3512, MXAN_3388, MXAN_6851, MXAN_5336, MXAN_3918, MXAN_1287, MXAN_3408, MXAN_6895, MXAN_3138, MXAN_1306, MXAN_0045, MXAN_2716, MXAN_4924, MXAN_6872, MXAN_5494, MXAN_0549, MXAN_5384, MXAN_1840, MXAN_4549, MXAN_3242, MXAN_4056, MXAN_5334, MXAN_3291, MXAN_7086, MXAN_6683, MXAN_5701, MXAN_0334, MXAN_4120, MXAN_1732, MXAN_1034, MXAN_5819, MXAN_3353, MXAN_6362, MXAN_0477, MXAN_2108, MXAN_5036, MXAN_3917, MXAN_0417, MXAN_6668, MXAN_1380, MXAN_0814, MXAN_0170, MXAN_7029, MXAN_2741, MXAN_0619, MXAN_5278, MXAN_6548, MXAN_3664, MXAN_4154, MXAN_0193, MXAN_2531, MXAN_2623, MXAN_4255, MXAN_1704, MXAN_5576, MXAN_5133, MXAN_6788, MXAN_1877, MXAN_3832, MXAN_0884, MXAN_2761, MXAN_3968, MXAN_4146, MXAN_3386, MXAN_1407, MXAN_1123, MXAN_1746, MXAN_0556, MXAN_1600, MXAN_0531, MXAN_3751, MXAN_0212, MXAN_5108, MXAN_5198, MXAN_0939, MXAN_3401, MXAN_5891